Pathway: Metabolic pathways - Microbacterium azadirachtae (part 3 of 7)
KEGG pathway maza01100
Organism: Microbacterium azadirachtae (Prokaryotes > Bacteria > Actinomycetota > Microbacterium)
Projected from a reference pathway through KEGG orthologs, so not all of it need apply to this organism.

[beta-Oxidation (module M00087, partly present)]
17) Octanoyl-CoA <=> trans-Oct-2-enoyl-CoA. Octanoyl-CoA + FAD <=> trans-Oct-2-enoyl-CoA + FADH2 (R03777, EC 1.3.3.6, 1.3.8.7). Catalysed by acyl-CoA oxidase: NFX31_01890; acyl-CoA dehydrogenase: NFX31_01835.
18) trans-Oct-2-enoyl-CoA <=> (S)-3-Hydroxyoctanoyl-CoA. (S)-3-Hydroxyoctanoyl-CoA <=> trans-Oct-2-enoyl-CoA + H2O (R04746, EC 4.2.1.17). Catalysed by enoyl-CoA hydratase: NFX31_14865.
19) (S)-3-Hydroxyoctanoyl-CoA <=> 3-Oxooctanoyl-CoA. Reaction R04745. No gene is listed for this step.
20) 3-Oxooctanoyl-CoA <=> Hexanoyl-CoA + Acetyl-CoA. Hexanoyl-CoA + Acetyl-CoA <=> CoA + 3-Oxooctanoyl-CoA (R04747, EC 2.3.1.16). Catalysed by acetyl-CoA acyltransferase: NFX31_03185, NFX31_09070.
21) Hexanoyl-CoA <=> trans-Hex-2-enoyl-CoA. Hexanoyl-CoA + FAD <=> trans-Hex-2-enoyl-CoA + FADH2 (R04751, EC 1.3.3.6, 1.3.8.7). Catalysed by acyl-CoA oxidase: NFX31_01890; acyl-CoA dehydrogenase: NFX31_01835.
22) trans-Hex-2-enoyl-CoA <=> (S)-Hydroxyhexanoyl-CoA. (S)-Hydroxyhexanoyl-CoA <=> trans-Hex-2-enoyl-CoA + H2O (R04749, EC 4.2.1.17). Catalysed by enoyl-CoA hydratase: NFX31_14865.
23) (S)-Hydroxyhexanoyl-CoA <=> 3-Oxohexanoyl-CoA. Reaction R04748. No gene is listed for this step.
24) 3-Oxohexanoyl-CoA <=> Butanoyl-CoA + Acetyl-CoA. Acetyl-CoA + Butanoyl-CoA <=> CoA + 3-Oxohexanoyl-CoA (R01177, EC 2.3.1.16, 2.3.1.9). Catalysed by acetyl-CoA C-acetyltransferase: NFX31_10125; acetyl-CoA acyltransferase: NFX31_03185, NFX31_09070.
25) Butanoyl-CoA <=> Crotonoyl-CoA. Butanoyl-CoA + FAD <=> FADH2 + Crotonoyl-CoA (R01175, EC 1.3.3.6, 1.3.8.7). Catalysed by acyl-CoA oxidase: NFX31_01890; acyl-CoA dehydrogenase: NFX31_01835.
26) Crotonoyl-CoA <=> (S)-3-Hydroxybutanoyl-CoA. (S)-3-Hydroxybutanoyl-CoA <=> Crotonoyl-CoA + H2O (R03026, EC 4.2.1.17). Catalysed by enoyl-CoA hydratase: NFX31_14865.
27) (S)-3-Hydroxybutanoyl-CoA <=> Acetoacetyl-CoA. Reaction R01975. No gene is listed for this step.
28) Acetoacetyl-CoA <=> Acetyl-CoA. 2 Acetyl-CoA <=> CoA + Acetoacetyl-CoA (R00238, EC 2.3.1.16, 2.3.1.9). Catalysed by acetyl-CoA C-acetyltransferase: NFX31_10125; acetyl-CoA acyltransferase: NFX31_03185, NFX31_09070.

[Tetrahydrofolate biosynthesis, GTP => THF (module M00126, partly present)]
1) GTP <=> Formamidopyrimidine nucleoside triphosphate. GTP + H2O <=> Formamidopyrimidine nucleoside triphosphate (R00428, EC 3.5.4.16). Catalysed by GTP cyclohydrolase IA: NFX31_02270.
2) Formamidopyrimidine nucleoside triphosphate <=> 2,5-Diaminopyrimidine nucleoside triphosphate. Formamidopyrimidine nucleoside triphosphate + H2O <=> 2,5-Diaminopyrimidine nucleoside triphosphate + Formate (R05046, EC 3.5.4.16). Catalysed by GTP cyclohydrolase IA: NFX31_02270.
3) 2,5-Diaminopyrimidine nucleoside triphosphate <=> 2,5-Diamino-6-(5'-triphosphoryl-3',4'-trihydroxy-2'-oxopentyl)-amino-4-oxopyrimidine (R05048, EC 3.5.4.16). Catalysed by GTP cyclohydrolase IA: NFX31_02270.
4) 2,5-Diamino-6-(5'-triphosphoryl-3',4'-trihydroxy-2'-oxopentyl)-amino-4-oxopyrimidine <=> 7,8-Dihydroneopterin 3'-triphosphate. 7,8-Dihydroneopterin 3'-triphosphate + H2O <=> 2,5-Diamino-6-(5'-triphosphoryl-3',4'-trihydroxy-2'-oxopentyl)-amino-4-oxopyrimidine (R04639, EC 3.5.4.16). Catalysed by GTP cyclohydrolase IA: NFX31_02270.
5) 7,8-Dihydroneopterin 3'-triphosphate <=> Dihydroneopterin phosphate. Reaction R04638. No gene is listed for this step.
6) Dihydroneopterin phosphate <=> 7,8-Dihydroneopterin. Reaction R04621. No gene is listed for this step.
7) 7,8-Dihydroneopterin <=> 6-(Hydroxymethyl)-7,8-dihydropterin. 7,8-Dihydroneopterin <=> Glycolaldehyde + 6-(Hydroxymethyl)-7,8-dihydropterin (R03504, EC 4.1.2.25). Catalysed by 7,8-dihydroneopterin aldolase/epimerase/oxygenase: folB (NFX31_02280).
8) 6-(Hydroxymethyl)-7,8-dihydropterin <=> 6-Hydroxymethyl-7,8-dihydropterin diphosphate. ATP + 6-(Hydroxymethyl)-7,8-dihydropterin <=> AMP + 6-Hydroxymethyl-7,8-dihydropterin diphosphate (R03503, EC 2.7.6.3). Catalysed by 2-amino-4-hydroxy-6-hydroxymethyldihydropteridine diphosphokinase: folK (NFX31_02285).
9) From the product of step 7: 6-(Hydroxymethyl)-7,8-dihydropterin <=> Dihydropteroate. 6-(Hydroxymethyl)-7,8-dihydropterin + 4-Aminobenzoate <=> Dihydropteroate + H2O (R03066, EC 2.5.1.15). Catalysed by dihydropteroate synthase: folP (NFX31_02275).
10) From the product of step 8: 6-Hydroxymethyl-7,8-dihydropterin diphosphate <=> Dihydropteroate. 6-Hydroxymethyl-7,8-dihydropterin diphosphate + 4-Aminobenzoate <=> Diphosphate + Dihydropteroate (R03067, EC 2.5.1.15). Catalysed by dihydropteroate synthase: folP.
11) Dihydropteroate <=> Dihydrofolate. ATP + Dihydropteroate + L-Glutamate <=> ADP + Orthophosphate + Dihydrofolate (R02237, EC 6.3.2.12, 6.3.2.17). Catalysed by dihydrofolate synthase / folylpolyglutamate synthase: NFX31_07255.
12) Dihydrofolate <=> Tetrahydrofolate. Tetrahydrofolate + NAD+ <=> Dihydrofolate + NADH + H+ (R00936, EC 1.5.1.3). Catalysed by dihydrofolate reductase: NFX31_10350. Alternatively: Tetrahydrofolate + NADP+ <=> Dihydrofolate + NADPH + H+ (R00939, EC 1.5.1.3). Catalysed by dihydrofolate reductase: NFX31_10350.

[Heme biosynthesis, plants and bacteria, glutamate => heme (module M00121, partly present)]
1) L-Glutamate <=> L-Glutamyl-tRNA(Glu). tRNA(Glu) + L-Glutamate + ATP <=> L-Glutamyl-tRNA(Glu) + Diphosphate + AMP (R05578, EC 6.1.1.17). Catalysed by glutamyl-tRNA synthetase: gltX (NFX31_09925).
2) L-Glutamyl-tRNA(Glu) <=> (S)-4-Amino-5-oxopentanoate. L-Glutamyl-tRNA(Glu) + NADPH + H+ <=> (S)-4-Amino-5-oxopentanoate + tRNA(Glu) + NADP+ (R04109, EC 1.2.1.70). Catalysed by glutamyl-tRNA reductase: NFX31_15395.
3) (S)-4-Amino-5-oxopentanoate <=> 5-Aminolevulinate. 5-Aminolevulinate <=> (S)-4-Amino-5-oxopentanoate (R02272, EC 5.4.3.8). Catalysed by glutamate-1-semialdehyde 2,1-aminomutase: NFX31_15340.
4) 5-Aminolevulinate <=> Porphobilinogen. 2 5-Aminolevulinate <=> Porphobilinogen + 2 H2O (R00036, EC 4.2.1.24). Catalysed by porphobilinogen synthase: hemB (NFX31_15345).
5) Porphobilinogen <=> Hydroxymethylbilane. 4 Porphobilinogen + H2O <=> Hydroxymethylbilane + 4 Ammonia (R00084, EC 2.5.1.61). Catalysed by hydroxymethylbilane synthase: hemC (NFX31_15355).
6) Hydroxymethylbilane <=> Uroporphyrinogen III. Hydroxymethylbilane <=> Uroporphyrinogen III + H2O (R03165, EC 4.2.1.75). Catalysed by uroporphyrinogen-III synthase: NFX31_15350, NFX31_17055.
7) Uroporphyrinogen III <=> Coproporphyrinogen III. Uroporphyrinogen III <=> Coproporphyrinogen III + 4 CO2 (R03197, EC 4.1.1.37). Catalysed by uroporphyrinogen decarboxylase: hemE (NFX31_15385).
8) Coproporphyrinogen III <=> Protoporphyrinogen IX. Reaction R03220 or R06895. No gene is listed for this step.
9) Protoporphyrinogen IX <=> Protoporphyrin. Protoporphyrinogen IX + 3 Oxygen <=> Protoporphyrin + 3 Hydrogen peroxide (R03222, EC 1.3.3.4). Catalysed by protoporphyrinogen/coproporphyrinogen III oxidase: NFX31_15380.
10) Protoporphyrin <=> Heme. Protoporphyrin + Fe2+ <=> Heme + 2 H+ (R00310, EC 4.98.1.1). Catalysed by protoporphyrin/coproporphyrin ferrochelatase: NFX31_09510.

[Reductive citrate cycle (Arnon-Buchanan cycle) (module M00173, partly present)]
1) Acetyl-CoA <=> Pyruvate. Reaction R01196 or R10866. No gene is listed for this step.
2) Pyruvate <=> Phosphoenolpyruvate. Reaction R00199 or R00206. No gene is listed for this step.
3) Phosphoenolpyruvate <=> Oxaloacetate. Orthophosphate + Oxaloacetate <=> H2O + Phosphoenolpyruvate + CO2 (R00345, EC 4.1.1.31). Catalysed by phosphoenolpyruvate carboxylase: NFX31_11695.
- Alternative to steps 2-3: Pyruvate <=> Oxaloacetate. ATP + Pyruvate + HCO3- <=> ADP + Orthophosphate + Oxaloacetate (R00344, EC 6.4.1.1). Catalysed by pyruvate carboxylase: NFX31_06715.
4) Oxaloacetate <=> (S)-Malate. Reaction R00342 (NFX31_02015), as in step 10 of module M00009.
5) (S)-Malate <=> Fumarate. Reaction R01082 (NFX31_05380), as in step 9 of module M00009.
6) Fumarate <=> Succinate. Reaction R02164 (NFX31_04740, sdhA, NFX31_04980, sdhC, NFX31_04990), as in step 8 of module M00009.
7) Succinate <=> Succinyl-CoA. Reaction R00405 (sucD, sucC), as in step 7 of module M00009.
8) Succinyl-CoA <=> 2-Oxoglutarate. Reaction R01197. No gene is listed for this step.
9) 2-Oxoglutarate <=> Isocitrate. Reaction R00267 (NFX31_04335), as in step 3 of module M00009.
10) Isocitrate <=> cis-Aconitate. Reaction R01900 (acnA), as in step 2 of module M00009.
11) cis-Aconitate <=> Citrate. Reaction R01325 (acnA), as in step 2 of module M00009.
12) Citrate <=> (3S)-Citryl-CoA. Reaction R01322. No gene is listed for this step.
13) (3S)-Citryl-CoA <=> Oxaloacetate + Acetyl-CoA. Reaction R00354. No gene is listed for this step.

[Phenylacetate degradation, phenylaxetate => acetyl-CoA/succinyl-CoA (module M00878, partly present)]
1) Phenylacetic acid <=> Phenylacetyl-CoA. ATP + Phenylacetic acid + CoA <=> AMP + Diphosphate + Phenylacetyl-CoA (R02539, EC 6.2.1.30). Catalysed by phenylacetate-CoA ligase: paaF (NFX31_04000).
2) Phenylacetyl-CoA <=> 2-(1,2-Epoxy-1,2-dihydrophenyl)acetyl-CoA. Phenylacetyl-CoA + Oxygen + NADPH + H+ <=> 2-(1,2-Epoxy-1,2-dihydrophenyl)acetyl-CoA + H2O + NADP+ (R09838, EC 1.14.13.149). Catalysed by ring-1,2-phenylacetyl-CoA epoxidase subunit PaaA: paaA (NFX31_04010); ring-1,2-phenylacetyl-CoA epoxidase subunit PaaB: paaB (NFX31_04015); ring-1,2-phenylacetyl-CoA epoxidase subunit PaaC: paaC (NFX31_04020); ring-1,2-phenylacetyl-CoA epoxidase subunit PaaD: paaJ (NFX31_04025); ring-1,2-phenylacetyl-CoA epoxidase subunit PaaE: paaK (NFX31_04030).
3) 2-(1,2-Epoxy-1,2-dihydrophenyl)acetyl-CoA <=> 2-Oxepin-2(3H)-ylideneacetyl-CoA (R09837, EC 5.3.3.18). Catalysed by 2-(1,2-epoxy-1,2-dihydrophenyl)acetyl-CoA isomerase: NFX31_03850.
4) 2-Oxepin-2(3H)-ylideneacetyl-CoA <=> 3-Oxo-5,6-dehydrosuberyl-CoA semialdehyde. 2-Oxepin-2(3H)-ylideneacetyl-CoA + H2O <=> 3-Oxo-5,6-dehydrosuberyl-CoA semialdehyde (R09836, EC 3.3.2.12). Catalysed by oxepin-CoA hydrolase / 3-oxo-5,6-dehydrosuberyl-CoA semialdehyde dehydrogenase: paaZ (NFX31_03995).
5) 3-Oxo-5,6-dehydrosuberyl-CoA semialdehyde <=> 3-Oxo-5,6-dehydrosuberyl-CoA. 3-Oxo-5,6-dehydrosuberyl-CoA semialdehyde + NADP+ + H2O <=> 3-Oxo-5,6-dehydrosuberyl-CoA + NADPH + H+ (R09820, EC 1.2.1.91). Catalysed by oxepin-CoA hydrolase / 3-oxo-5,6-dehydrosuberyl-CoA semialdehyde dehydrogenase: paaZ.
6) 3-Oxo-5,6-dehydrosuberyl-CoA <=> 5-Carboxy-2-pentenoyl-CoA. 3-Oxo-5,6-dehydrosuberyl-CoA + CoA <=> 5-Carboxy-2-pentenoyl-CoA + Acetyl-CoA (R09839, EC 2.3.1.223). Catalysed by 2-(1,2-epoxy-1,2-dihydrophenyl)acetyl-CoA isomerase: NFX31_03850.
7) 5-Carboxy-2-pentenoyl-CoA <=> (3S)-3-Hydroxyadipyl-CoA. 5-Carboxy-2-pentenoyl-CoA + H2O <=> (3S)-3-Hydroxyadipyl-CoA (R06942, EC 4.2.1.17). Catalysed by enoyl-CoA hydratase: NFX31_14865.
8) (3S)-3-Hydroxyadipyl-CoA <=> 3-Oxoadipyl-CoA. (3S)-3-Hydroxyadipyl-CoA + NAD+ <=> 3-Oxoadipyl-CoA + NADH + H+ (R06941, EC 1.1.1.157). Catalysed by 3-hydroxybutyryl-CoA dehydrogenase: NFX31_03990.
9) 3-Oxoadipyl-CoA <=> Succinyl-CoA. Succinyl-CoA + Acetyl-CoA <=> CoA + 3-Oxoadipyl-CoA (R00829, EC 2.3.1.16). Catalysed by acetyl-CoA acyltransferase: NFX31_03185, NFX31_09070.

[Riboflavin biosynthesis, plants and bacteria, GTP => riboflavin/FMN/FAD (module M00125, partly present)]
1) GTP <=> 2,5-Diamino-6-(5-phospho-D-ribosylamino)pyrimidin-4(3H)-one. GTP + 4 H2O <=> Formate + 2,5-Diamino-6-(5-phospho-D-ribosylamino)pyrimidin-4(3H)-one + 2 Orthophosphate (R00425, EC 3.5.4.25). Catalysed by 3,4-dihydroxy 2-butanone 4-phosphate synthase / GTP cyclohydrolase II: ribA (NFX31_04935).
2) 2,5-Diamino-6-(5-phospho-D-ribosylamino)pyrimidin-4(3H)-one <=> 5-Amino-6-(5'-phosphoribosylamino)uracil. 2,5-Diamino-6-(5-phospho-D-ribosylamino)pyrimidin-4(3H)-one + H2O <=> 5-Amino-6-(5'-phosphoribosylamino)uracil + Ammonia (R03459, EC 3.5.4.26). Catalysed by diaminohydroxyphosphoribosylaminopyrimidine deaminase / 5-amino-6-(5-phosphoribosylamino)uracil reductase: ribD (NFX31_04945).
3) 5-Amino-6-(5'-phosphoribosylamino)uracil <=> 5-Amino-6-(5'-phospho-D-ribitylamino)uracil. 5-Amino-6-(5'-phospho-D-ribitylamino)uracil + NADP+ <=> 5-Amino-6-(5'-phosphoribosylamino)uracil + NADPH + H+ (R03458, EC 1.1.1.193). Catalysed by diaminohydroxyphosphoribosylaminopyrimidine deaminase / 5-amino-6-(5-phosphoribosylamino)uracil reductase: ribD.
4) 5-Amino-6-(5'-phospho-D-ribitylamino)uracil <=> 5-Amino-6-(1-D-ribitylamino)uracil. Reaction R07280. No gene is listed for this step.
5) New starting compound: D-Ribulose 5-phosphate <=> L-3,4-Dihydroxybutan-2-one 4-phosphate. D-Ribulose 5-phosphate <=> L-3,4-Dihydroxybutan-2-one 4-phosphate + Formate (R07281, EC 4.1.99.12). Catalysed by 3,4-dihydroxy 2-butanone 4-phosphate synthase / GTP cyclohydrolase II: ribA.
6) 5-Amino-6-(1-D-ribitylamino)uracil + L-3,4-Dihydroxybutan-2-one 4-phosphate <=> 6,7-Dimethyl-8-(D-ribityl)lumazine. 5-Amino-6-(1-D-ribitylamino)uracil + L-3,4-Dihydroxybutan-2-one 4-phosphate <=> 6,7-Dimethyl-8-(D-ribityl)lumazine + 2 H2O + Orthophosphate (R04457, EC 2.5.1.78). Catalysed by 6,7-dimethyl-8-ribityllumazine synthase: ribH (NFX31_04930), NFX31_10460.
7) 6,7-Dimethyl-8-(D-ribityl)lumazine <=> Riboflavin. 2 6,7-Dimethyl-8-(D-ribityl)lumazine <=> Riboflavin + 5-Amino-6-(1-D-ribitylamino)uracil (R00066, EC 2.5.1.9). Catalysed by riboflavin synthase: NFX31_04940.
8) Riboflavin <=> FMN. ATP + Riboflavin <=> ADP + FMN (R00549, EC 2.7.1.26). Catalysed by riboflavin kinase / FMN adenylyltransferase: NFX31_10620.
9) FMN <=> FAD. ATP + FMN <=> Diphosphate + FAD (R00161, EC 2.7.7.2). Catalysed by riboflavin kinase / FMN adenylyltransferase: NFX31_10620.

[Heme biosynthesis, bacteria, glutamyl-tRNA => coproporphyrin III => heme (module M00926, partly present)]
1) L-Glutamyl-tRNA(Glu) <=> (S)-4-Amino-5-oxopentanoate. Reaction R04109 (NFX31_15395), as in step 2 of module M00121.
2) (S)-4-Amino-5-oxopentanoate <=> 5-Aminolevulinate. Reaction R02272 (NFX31_15340), as in step 3 of module M00121.
3) 5-Aminolevulinate <=> Porphobilinogen. Reaction R00036 (hemB), as in step 4 of module M00121.
4) Porphobilinogen <=> Hydroxymethylbilane. Reaction R00084 (hemC), as in step 5 of module M00121.
5) Hydroxymethylbilane <=> Uroporphyrinogen III. Reaction R03165 (NFX31_15350, NFX31_17055), as in step 6 of module M00121.
6) Uroporphyrinogen III <=> Coproporphyrinogen III. Reaction R03197 (hemE), as in step 7 of module M00121.
7) Coproporphyrinogen III <=> Coproporphyrin III. Coproporphyrinogen III + 3 Oxygen <=> Coproporphyrin III + 3 Hydrogen peroxide (R04178, EC 1.3.3.15). Catalysed by protoporphyrinogen/coproporphyrinogen III oxidase: NFX31_15380.
8) Coproporphyrin III <=> Fe-coproporphyrin III. Fe-coproporphyrin III + 2 H+ <=> Coproporphyrin III + Fe2+ (R11329, EC 4.99.1.9). Catalysed by protoporphyrin/coproporphyrin ferrochelatase: NFX31_09510.
9) Fe-coproporphyrin III <=> Heme. Reaction R11522. No gene is listed for this step.

[Leucine degradation, leucine => acetoacetate + acetyl-CoA (module M00036, partly present)]
1) L-Leucine <=> 4-Methyl-2-oxopentanoate. L-Leucine + 2-Oxoglutarate <=> 4-Methyl-2-oxopentanoate + L-Glutamate (R01090, EC 2.6.1.42). Catalysed by branched-chain amino acid aminotransferase: NFX31_09950.
2) 4-Methyl-2-oxopentanoate + Enzyme N6-(lipoyl)lysine => [Dihydrolipoyllysine-residue (2-methylpropanoyl)transferase] S-(3-methylbutanoyl)dihydrolipoyllysine. 4-Methyl-2-oxopentanoate + Thiamin diphosphate <=> 3-Methyl-1-hydroxybutyl-ThPP + CO2 (R07601, EC 1.2.4.4). Catalysed by 2-oxoisovalerate dehydrogenase E1 component subunit alpha: pdhA (NFX31_04530), NFX31_08265, pdhA (NFX31_16595); 2-oxoisovalerate dehydrogenase E1 component subunit beta: NFX31_04525, NFX31_08270, NFX31_16590. Then: 3-Methyl-1-hydroxybutyl-ThPP + Enzyme N6-(lipoyl)lysine <=> [Dihydrolipoyllysine-residue (2-methylpropanoyl)transferase] S-(3-methylbutanoyl)dihydrolipoyllysine + Thiamin diphosphate (R07602, EC 1.2.4.4). Catalysed by 2-oxoisovalerate dehydrogenase E1 component subunit alpha: pdhA, NFX31_08265; 2-oxoisovalerate dehydrogenase E1 component subunit beta: NFX31_04525, NFX31_08270, NFX31_16590.
3) [Dihydrolipoyllysine-residue (2-methylpropanoyl)transferase] S-(3-methylbutanoyl)dihydrolipoyllysine <=> 3-Methylbutanoyl-CoA + Enzyme N6-(dihydrolipoyl)lysine. 3-Methylbutanoyl-CoA + Enzyme N6-(dihydrolipoyl)lysine <=> CoA + [Dihydrolipoyllysine-residue (2-methylpropanoyl)transferase] S-(3-methylbutanoyl)dihydrolipoyllysine (R04097, EC 2.3.1.168). Catalysed by 2-oxoisovalerate dehydrogenase E2 component (dihydrolipoyl transacylase): NFX31_04520, NFX31_08275, NFX31_16585.
4) Enzyme N6-(dihydrolipoyl)lysine <=> Enzyme N6-(lipoyl)lysine. Reaction R07618 (lpdA), as in step 6 of module M00009.
5) From the product of step 3: 3-Methylbutanoyl-CoA <=> 3-Methylcrotonyl-CoA. 3-Methylbutanoyl-CoA + FAD <=> 3-Methylcrotonyl-CoA + FADH2 (R04095, EC 1.3.8.7). Catalysed by acyl-CoA dehydrogenase: NFX31_01835.
6) 3-Methylcrotonyl-CoA <=> 3-Methylglutaconyl-CoA. ATP + 3-Methylcrotonyl-CoA + HCO3- <=> ADP + Orthophosphate + 3-Methylglutaconyl-CoA (R04138, EC 6.4.1.4). Catalysed by 3-methylcrotonyl-CoA carboxylase alpha subunit: NFX31_03250; 3-methylcrotonyl-CoA carboxylase beta subunit: NFX31_03255.
7) 3-Methylglutaconyl-CoA <=> (S)-3-Hydroxy-3-methylglutaryl-CoA. Reaction R02085. No gene is listed for this step.
8) (S)-3-Hydroxy-3-methylglutaryl-CoA <=> Acetoacetate. Reaction R01360. No gene is listed for this step.

[Menaquinone biosynthesis, chorismate (+ polyprenyl-PP) => menaquinol (module M00116, partly present)]
1) Chorismate <=> Isochorismate (R01717, EC 5.4.4.2). Catalysed by menaquinone-specific isochorismate synthase: NFX31_14025.
2) Isochorismate <=> 2-Succinyl-5-enolpyruvyl-6-hydroxy-3-cyclohexene-1-carboxylate. Isochorismate + 2-Oxoglutarate <=> 2-Succinyl-5-enolpyruvyl-6-hydroxy-3-cyclohexene-1-carboxylate + CO2 (R08165, EC 2.2.1.9). Catalysed by 2-succinyl-5-enolpyruvyl-6-hydroxy-3-cyclohexene-1-carboxylate synthase: menD (NFX31_14035).
3) 2-Succinyl-5-enolpyruvyl-6-hydroxy-3-cyclohexene-1-carboxylate <=> (1R,6R)-6-Hydroxy-2-succinylcyclohexa-2,4-diene-1-carboxylate. Reaction R08166. No gene is listed for this step.
4) (1R,6R)-6-Hydroxy-2-succinylcyclohexa-2,4-diene-1-carboxylate <=> 2-Succinylbenzoate. 2-Succinylbenzoate + H2O <=> (1R,6R)-6-Hydroxy-2-succinylcyclohexa-2,4-diene-1-carboxylate (R04031, EC 4.2.1.113). Catalysed by o-succinylbenzoate synthase: NFX31_03690.
5) 2-Succinylbenzoate <=> 2-Succinylbenzoyl-CoA. ATP + 2-Succinylbenzoate + CoA <=> AMP + Diphosphate + 2-Succinylbenzoyl-CoA (R04030, EC 6.2.1.26). Catalysed by o-succinylbenzoate---CoA ligase: NFX31_03710.
6) 2-Succinylbenzoyl-CoA <=> 1,4-Dihydroxy-2-naphthoyl-CoA. 2-Succinylbenzoyl-CoA <=> 1,4-Dihydroxy-2-naphthoyl-CoA + H2O (R07263, EC 4.1.3.36). Catalysed by naphthoate synthase: NFX31_03705.
7) 1,4-Dihydroxy-2-naphthoyl-CoA <=> 1,4-Dihydroxy-2-naphthoate. Reaction R07262. No gene is listed for this step.
8) 1,4-Dihydroxy-2-naphthoate + all-trans-Polyprenyl diphosphate <=> Demethylmenaquinol. all-trans-Polyprenyl diphosphate + 1,4-Dihydroxy-2-naphthoate <=> Demethylmenaquinol + Diphosphate + CO2 (R10757, EC 2.5.1.74). Catalysed by 1,4-dihydroxy-2-naphthoate polyprenyltransferase: NFX31_03635.
9) Demethylmenaquinol <=> Menaquinol. Demethylmenaquinol + S-Adenosyl-L-methionine <=> Menaquinol + S-Adenosyl-L-homocysteine (R09736, EC 2.1.1.163). Catalysed by demethylmenaquinone methyltransferase / 2-methoxy-6-polyprenyl-1,4-benzoquinol methylase: NFX31_14015.

[De novo pyrimidine biosynthesis, glutamine (+ PRPP) => UMP (module M00051, partly present)]
1) L-Glutamine <=> Carbamoyl phosphate. Reaction R00575 (carB, carA), as in step 2 of module M00978.
2) Carbamoyl phosphate <=> N-Carbamoyl-L-aspartate. Carbamoyl phosphate + L-Aspartate <=> Orthophosphate + N-Carbamoyl-L-aspartate (R01397, EC 2.1.3.2). Catalysed by aspartate carbamoyltransferase catalytic subunit: NFX31_08765.
3) N-Carbamoyl-L-aspartate <=> (S)-Dihydroorotate. (S)-Dihydroorotate + H2O <=> N-Carbamoyl-L-aspartate (R01993, EC 3.5.2.3). Catalysed by dihydroorotase: NFX31_08760.
4) (S)-Dihydroorotate <=> Orotate. (S)-Dihydroorotate + Quinone <=> Orotate + Hydroquinone (R01868, EC 1.3.5.2). Catalysed by dihydroorotate dehydrogenase: NFX31_06920.
5) Orotate + 5-Phospho-alpha-D-ribose 1-diphosphate <=> Orotidine 5'-phosphate. Orotidine 5'-phosphate + Diphosphate <=> Orotate + 5-Phospho-alpha-D-ribose 1-diphosphate (R01870, EC 2.4.2.10). Catalysed by orotate phosphoribosyltransferase: pyrE (NFX31_15695).
6) Orotidine 5'-phosphate <=> UMP. Orotidine 5'-phosphate <=> UMP + CO2 (R00965, EC 4.1.1.23). Catalysed by orotidine-5'-phosphate decarboxylase: pyrF (NFX31_08740).

[Purine degradation, xanthine => urea (module M00546, partly present)]
1) Xanthine <=> Urate. Reaction R02103 (NFX31_01795, xdhB), as in step 7 of module M00958.
2) Urate <=> 5-Hydroxyisourate. Urate + Oxygen + H2O <=> 5-Hydroxyisourate + Hydrogen peroxide (R02106, EC 1.7.3.3). Catalysed by urate oxidase: pucL (NFX31_15890).
3) 5-Hydroxyisourate <=> 5-Hydroxy-2-oxo-4-ureido-2,5-dihydro-1H-imidazole-5-carboxylate. 5-Hydroxyisourate + H2O <=> 5-Hydroxy-2-oxo-4-ureido-2,5-dihydro-1H-imidazole-5-carboxylate (R06601, EC 3.5.2.17). Catalysed by 5-hydroxyisourate hydrolase: uraH (NFX31_15895).
4) 5-Hydroxy-2-oxo-4-ureido-2,5-dihydro-1H-imidazole-5-carboxylate <=> (S)-Allantoin. 5-Hydroxy-2-oxo-4-ureido-2,5-dihydro-1H-imidazole-5-carboxylate <=> (S)-Allantoin + CO2 (R06604, EC 4.1.1.97). Catalysed by 2-oxo-4-hydroxy-4-carboxy-5-ureidoimidazoline decarboxylase: uraD (NFX31_15900).
5) (S)-Allantoin <=> Allantoate. (S)-Allantoin + H2O <=> Allantoate (R02425, EC 3.5.2.5). Catalysed by allantoinase: allB (NFX31_15830).
6) Allantoate <=> Urea. Reaction R02422. No gene is listed for this step.

[NAD biosynthesis, tryptophan => quinolinate => NAD (module M00912, partly present)]
1) L-Tryptophan <=> L-Formylkynurenine. L-Tryptophan + Oxygen <=> L-Formylkynurenine (R00678, EC 1.13.11.11). Catalysed by tryptophan 2,3-dioxygenase: NFX31_03450.
2) L-Formylkynurenine <=> L-Kynurenine. Reaction R01959. No gene is listed for this step.
3) L-Kynurenine <=> 3-Hydroxy-L-kynurenine. Reaction R01960. No gene is listed for this step.
4) 3-Hydroxy-L-kynurenine <=> 3-Hydroxyanthranilate. 3-Hydroxy-L-kynurenine + H2O <=> 3-Hydroxyanthranilate + L-Alanine (R02668, EC 3.7.1.3). Catalysed by kynureninase: NFX31_03440.
5) 3-Hydroxyanthranilate <=> 2-Amino-3-carboxymuconate semialdehyde. Reaction R02665. No gene is listed for this step.
6) 2-Amino-3-carboxymuconate semialdehyde <=> Quinolinate. Quinolinate + H2O <=> 2-Amino-3-carboxymuconate semialdehyde (R04293). Non-enzymatic.
7) Quinolinate <=> Nicotinate D-ribonucleotide. Reaction R03348 (nadC), as in step 3 of module M00115.
8) Nicotinate D-ribonucleotide <=> Deamino-NAD+. Reaction R03005 (nadD), as in step 4 of module M00115.
9) Deamino-NAD+ <=> NAD+. Reaction R00189 (nadE), as in step 5 of module M00115.

[Tryptophan biosynthesis, chorismate => tryptophan (module M00023, partly present)]
1) Chorismate <=> Anthranilate. Reaction R00985 or R00986. No gene is listed for this step.
2) Anthranilate <=> N-(5-Phospho-D-ribosyl)anthranilate. N-(5-Phospho-D-ribosyl)anthranilate + Diphosphate <=> Anthranilate + 5-Phospho-alpha-D-ribose 1-diphosphate (R01073, EC 2.4.2.18). Catalysed by anthranilate phosphoribosyltransferase: trpD (NFX31_06980).
3) N-(5-Phospho-D-ribosyl)anthranilate <=> 1-(2-Carboxyphenylamino)-1-deoxy-D-ribulose 5-phosphate (R03509, EC 5.3.1.24). Catalysed by phosphoribosyl isomerase A: priA.
4) 1-(2-Carboxyphenylamino)-1-deoxy-D-ribulose 5-phosphate <=> Indoleglycerol phosphate. 1-(2-Carboxyphenylamino)-1-deoxy-D-ribulose 5-phosphate <=> Indoleglycerol phosphate + CO2 + H2O (R03508, EC 4.1.1.48). Catalysed by indole-3-glycerol phosphate synthase: trpC (NFX31_08670).
5) Indoleglycerol phosphate <=> L-Tryptophan. L-Serine + Indoleglycerol phosphate <=> L-Tryptophan + D-Glyceraldehyde 3-phosphate + H2O (R02722, EC 4.2.1.20). Catalysed by tryptophan synthase alpha chain: trpA (NFX31_08660); tryptophan synthase beta chain: trpB (NFX31_08665).

[Pantothenate biosynthesis, valine/L-aspartate => pantothenate (module M00119, partly present)]
1) L-Valine <=> 3-Methyl-2-oxobutanoic acid. Reaction R01214 (NFX31_09950), as in step 5 of module M00019.
2) 3-Methyl-2-oxobutanoic acid <=> 2-Dehydropantoate. 5,10-Methylenetetrahydrofolate + 3-Methyl-2-oxobutanoic acid + H2O <=> Tetrahydrofolate + 2-Dehydropantoate (R01226, EC 2.1.2.11). Catalysed by 3-methyl-2-oxobutanoate hydroxymethyltransferase: panB (NFX31_01105).
3) 2-Dehydropantoate <=> (R)-Pantoate. Reaction R02472. No gene is listed for this step.
4) New starting compound: L-Aspartate <=> beta-Alanine. L-Aspartate <=> beta-Alanine + CO2 (R00489, EC 4.1.1.11). Catalysed by aspartate 1-decarboxylase: NFX31_01100.
5) (R)-Pantoate + beta-Alanine <=> Pantothenate. ATP + (R)-Pantoate + beta-Alanine <=> AMP + Diphosphate + Pantothenate (R02473, EC 6.3.2.1). Catalysed by pantoate--beta-alanine ligase: panC (NFX31_01095).

[Fatty acid biosynthesis, initiation (module M00082, partly present)]
1) Acetyl-CoA <=> Malonyl-CoA. ATP + Acetyl-CoA + HCO3- <=> ADP + Orthophosphate + Malonyl-CoA (R00742, EC 6.4.1.2). Catalysed by acetyl-CoA/propionyl-CoA/long-chain acyl-CoA carboxylase, biotin carboxylase, biotin carboxyl carrier protein: NFX31_05125.
2) Malonyl-CoA <=> Malonyl-[acyl-carrier protein]. Malonyl-CoA + Acyl-carrier protein <=> CoA + Malonyl-[acyl-carrier protein] (R01626, EC 2.3.1.39). Catalysed by [acyl-carrier-protein] S-malonyltransferase: NFX31_09390.
3) From the substrate of step 1: Acetyl-CoA <=> Acetyl-[acyl-carrier protein]. Reaction R01624. No gene is listed for this step.
4) Acetyl-[acyl-carrier protein] + Malonyl-[acyl-carrier protein] <=> Acetoacetyl-[acp]. Acetyl-[acyl-carrier protein] + Malonyl-[acyl-carrier protein] <=> Acetoacetyl-[acp] + CO2 + Acyl-carrier protein (R04355, EC 2.3.1.179). Catalysed by 3-oxoacyl-[acyl-carrier-protein] synthase II: NFX31_01280, NFX31_04635, NFX31_09405.
- Alternative to steps 3-4: Acetyl-CoA + Malonyl-[acyl-carrier protein] <=> Acetoacetyl-[acp]. Acetyl-CoA + Malonyl-[acyl-carrier protein] <=> Acetoacetyl-[acp] + CoA + CO2 (R10707, EC 2.3.1.180). Catalysed by 3-oxoacyl-[acyl-carrier-protein] synthase III: NFX31_09180, NFX31_09395.

[Semi-phosphorylative Entner-Doudoroff pathway, gluconate => glycerate-3P (module M00308, partly present)]
1) D-Gluconic acid <=> 2-Dehydro-3-deoxy-D-gluconate. Reaction R01538. No gene is listed for this step.
2) 2-Dehydro-3-deoxy-D-gluconate <=> 2-Dehydro-3-deoxy-6-phospho-D-gluconate. ATP + 2-Dehydro-3-deoxy-D-gluconate <=> ADP + 2-Dehydro-3-deoxy-6-phospho-D-gluconate (R01541, EC 2.7.1.45). Catalysed by 2-dehydro-3-deoxygluconokinase: NFX31_00420.
3) 2-Dehydro-3-deoxy-6-phospho-D-gluconate <=> D-Glyceraldehyde 3-phosphate + Pyruvate (R05605, EC 4.1.2.14). Catalysed by 2-dehydro-3-deoxyphosphogluconate aldolase / (4S)-4-hydroxy-2-oxoglutarate aldolase: NFX31_00425.
4) D-Glyceraldehyde 3-phosphate <=> 3-Phospho-D-glyceroyl phosphate. Reaction R01061 (NFX31_04860, gap), as in step 6 of module M00001.
5) 3-Phospho-D-glyceroyl phosphate <=> 3-Phospho-D-glycerate. Reaction R01512 (NFX31_07100), as in step 7 of module M00001.

[Molybdenum cofactor biosynthesis, GTP => molybdenum cofactor (module M00880, partly present)]
1) GTP <=> (8S)-3',8-Cyclo-7,8-dihydroguanosine 5'-triphosphate. GTP + S-Adenosyl-L-methionine + Reduced acceptor <=> (8S)-3',8-Cyclo-7,8-dihydroguanosine 5'-triphosphate + 5'-Deoxyadenosine + L-Methionine + Acceptor (R09394, EC 4.1.99.22). Catalysed by GTP 3',8-cyclase: moaA (NFX31_01730).
2) (8S)-3',8-Cyclo-7,8-dihydroguanosine 5'-triphosphate <=> Precursor Z. (8S)-3',8-Cyclo-7,8-dihydroguanosine 5'-triphosphate + H2O <=> Precursor Z + Diphosphate (R11372, EC 4.6.1.17). Catalysed by cyclic pyranopterin monophosphate synthase: moaC (NFX31_01710).
3) Precursor Z <=> Molybdopterin. Precursor Z + 2 Thiocarboxy-[sulfur-carrier protein] <=> Molybdopterin + 2 Sulfur-carrier protein (R09395, EC 2.8.1.12). Catalysed by molybdopterin synthase catalytic subunit: NFX31_01725.
4) Molybdopterin <=> Adenylated molybdopterin. Reaction R09726. No gene is listed for this step.
5) Adenylated molybdopterin <=> Molybdoenzyme molybdenum cofactor. Adenylated molybdopterin + Molybdate <=> Molybdoenzyme molybdenum cofactor + AMP + H2O (R09735, EC 2.10.1.1). Catalysed by molybdopterin molybdotransferase: NFX31_14430.

[Galactofuranan biosynthesis, decaprenyl phosphate + UDP-GlcNAc (+ dTDP-Rha/UDP-Galf) => GL-5 (module M00888, partly present)]
1) Decaprenol phosphate + UDP-N-acetyl-D-glucosamine <=> GlcNAc-pyrophosphoryldecaprenol. UDP-N-acetyl-D-glucosamine + Decaprenol phosphate <=> UMP + GlcNAc-pyrophosphoryldecaprenol (R12075, EC 2.7.8.35). Catalysed by UDP-GlcNAc:undecaprenyl-phosphate/decaprenyl-phosphate GlcNAc-1-phosphate transferase: NFX31_10850.
2) GlcNAc-pyrophosphoryldecaprenol + dTDP-L-rhamnose <=> Rhamnosyl-N-acetyl-glucosaminyl-decaprenyl diphosphate. Reaction R12077. No gene is listed for this step.
